Cardiolipin Biosynthesis CL(15:0/18:1(9Z)/20:0/22:0) (SMP0098042, PW099065)

Organism: Drosophila melanogaster
Category: Metabolic

Description
Cardiolipin (CL) is an important component of the inner mitochondrial membrane where it constitutes about 20% of the total lipid composition. It is essential for the optimal function of numerous enzymes that are involved in mitochondrial energy metabolism (Wikipedia). Cardiolipin biosynthesis occurs mainly in the mitochondria, but there also exists an alternative synthesis route for CDP-diacylglycerol that takes place in the endoplasmic reticulum. This second route may supplement this pathway. All membrane-localized enzymes are coloured dark green in the image. First, dihydroxyacetone phosphate (or glycerone phosphate) from glycolysis is used by the cytosolic enzyme glycerol-3-phosphate dehydrogenase [NAD(+)] to synthesize sn-glycerol 3-phosphate. Second, the mitochondrial outer membrane enzyme glycerol-3-phosphate acyltransferase esterifies an acyl-group to the sn-1 position of sn-glycerol 3-phosphate to form 1-acyl-sn-glycerol 3-phosphate (lysophosphatidic acid or LPA). Third, the enzyme 1-acyl-sn-glycerol-3-phosphate acyltransferase converts LPA into phosphatidic acid (PA or 1,2-diacyl-sn-glycerol 3-phosphate) by esterifying an acyl-group to the sn-2 position of the glycerol backbone. PA is then transferred to the inner mitochondrial membrane to continue cardiolipin synthesis. Fourth, magnesium-dependent phosphatidate cytidylyltransferase catalyzes the conversion of PA into CDP-diacylglycerol. Fifth, CDP-diacylglycerol--glycerol-3-phosphate 3-phosphatidyltransferase synthesizes phosphatidylglycerophosphate (PGP). Sixth, phosphatidylglycerophosphatase and protein-tyrosine phosphatase dephosphorylates PGP to form phosphatidylglycerol (PG). Last, cardiolipin synthase catalyzes the synthesis of cardiolipin by transferring a phosphatidyl group from a second CDP-diacylglycerol to PG. It requires a divalent metal cation cofactor.

Steps
1. NADH + Dihydroxyacetone phosphate + Hydrogen Ion => NAD + Glycerol 3-phosphate; catalysed by Glycerol-3-phosphate dehydrogenase [NAD(+)], cytoplasmic (Gpdh)
2. Pentadecanoyl-CoA + Glycerol 3-phosphate => Coenzyme A + LPA(15:0/0:0); catalysed by BcDNA.GH07066 (mino)
3. Oleoyl-CoA + LPA(15:0/0:0) => Coenzyme A + PA(15:0/18:1(9Z)); catalysed by 1-acyl-sn-glycerol-3-phosphate acyltransferase (Agpat1)
4. Transport: PA(15:0/18:1(9Z)) [Mitochondrial Outer Membrane] => PA(15:0/18:1(9Z)) [Mitochondrial Inner Membrane]
5. PA(15:0/18:1(9Z)) + Cytidine triphosphate => CDP-DG(15:0/18:1(9Z)) + Pyrophosphate; catalysed by Phosphatidate cytidylyltransferase (CdsA-RA); EC 2.7.7.41
6. CDP-DG(15:0/18:1(9Z)) + Glycerol 3-phosphate => Cytidine monophosphate + PGP(15:0/18:1(9Z)); catalysed by CDP-diacylglycerol--glycerol-3-phosphate 3-phosphatidyltransferase (PL D); EC 2.7.8.5
7. Water + PGP(15:0/18:1(9Z)) => PG(15:0/18:1(9Z)) + Phosphate; catalysed by Phosphatidylglycerophosphatase and protein-tyrosine phosphatase 1 (PTPMT1)
8. PG(15:0/18:1(9Z)) + CDP-DG(20:0/22:0) => CL(15:0/18:1(9Z)/20:0/22:0) + Cytidine monophosphate; catalysed by Probable cardiolipin synthase (CMP-forming) (CLS)

Linked pathways
Glycolysis via Dihydroxyacetone phosphate

Proteins
Phosphatidate cytidylyltransferase (CdsA-RA, B6IDT4); BcDNA.GH07066 (mino, Q9Y137); 1-acyl-sn-glycerol-3-phosphate acyltransferase (Agpat1, Q9VYJ4); Glycerol-3-phosphate dehydrogenase [NAD(+)], cytoplasmic (Gpdh, Q9VML0); CDP-diacylglycerol--glycerol-3-phosphate 3-phosphatidyltransferase (PL D, Q9VE36); Phosphatidylglycerophosphatase and protein-tyrosine phosphatase 1 (PTPMT1, Q9VCI6); Probable cardiolipin synthase (CMP-forming) (CLS, Q9VBN4)

Metabolites
CDP-DG(15:0/18:1(9Z)); CDP-DG(20:0/22:0); CL(15:0/18:1(9Z)/20:0/22:0); Coenzyme A; Cytidine monophosphate; Cytidine triphosphate; Dihydroxyacetone phosphate; Glycerol 3-phosphate; Hydrogen Ion; LPA(15:0/0:0); NAD; NADH; Oleoyl-CoA; PA(15:0/18:1(9Z)); PG(15:0/18:1(9Z)); PGP(15:0/18:1(9Z)); Pentadecanoyl-CoA; Phosphate; Pyrophosphate; Water